Automatically generated from KEGG database (eljungqvist/eciGEL): Pantothenate and CoA biosynthesis
Organism: an organism or community that the file does not name
11 reactions and 8 genes.

1. 5,10-Methylenetetrahydrofolate:3-methyl-2-oxobutanoate hydroxymethyltransferase (R01226), EC 2.1.2.11
   H2O + 3-Methyl-2-oxobutanoic acid + 5,10-Methylenetetrahydrofolate ⇌ Tetrahydrofolate + 2-Dehydropantoate  (cytosol)
   Genes: IB49_02660
   Rhea 11827; KEGG R01226
   Note: Included by getKEGGModelForOrganism (using HMMs)

2. (R)-Pantoate:NADP+ 2-oxidoreductase (R02472)
   NADP+ + (R)-Pantoate ⇌ NADPH + H+ + 2-Dehydropantoate  (cytosol)
   Genes: IB49_13335

3. ATP:pantothenate 4'-phosphotransferase (R02971), EC 2.7.1.33, 2.7.1.34
   ATP + Pantetheine → ADP + H+ + Pantetheine 4'-phosphate  (cytosol)
   Genes: IB49_10535
   Rhea 22475; KEGG R02971
   Note: Included by getKEGGModelForOrganism (using HMMs)

4. ATP:pantetheine-4'-phosphate adenylyltransferase (R03035), EC 2.7.7.3
   ATP + H+ + Pantetheine 4'-phosphate ⇌ Diphosphate + Dephospho-CoA  (cytosol)
   Genes: IB49_15775
   Rhea 19804; KEGG R03035
   Note: Included by getKEGGModelForOrganism (using HMMs)

5. ATP:dephospho-CoA 3'-phosphotransferase (R00130), EC 2.7.1.24
   ATP + Dephospho-CoA ⇌ ADP + CoA + H+  (cytosol)
   Genes: IB49_05525
   Rhea 18248; KEGG R00130
   Note: Included by getKEGGModelForOrganism (using HMMs)

6. Dephospho-CoA nucleotidohydrolase (R03036), EC 3.6.1.9
   H2O + Dephospho-CoA → AMP + 2 H+ + Pantetheine 4'-phosphate  (cytosol)
   Genes: IB49_10460
   KEGG R03036
   Note: Included by getKEGGModelForOrganism (using HMMs)

7. ATP:pantothenate 4'-phosphotransferase (R03018), EC 2.7.1.33
   ATP + Pantothenate → ADP + H+ + D-4'-Phosphopantothenate  (cytosol)
   Genes: IB49_10535
   Rhea 16376; KEGG R03018
   Note: Included by getKEGGModelForOrganism (using HMMs)

8. (R)-4-phosphopantothenate:L-cysteine ligase (R04231)
   CTP + L-Cysteine + D-4'-Phosphopantothenate → Diphosphate + CMP + H+ + (R)-4'-Phosphopantothenoyl-L-cysteine  (cytosol)
   Genes: IB49_16075

9. N-[(R)-4-Phosphopantothenoyl]-L-cysteine carboxy-lyase (R03269)
   H+ + (R)-4'-Phosphopantothenoyl-L-cysteine → CO2 + Pantetheine 4'-phosphate  (cytosol)
   Genes: IB49_16075

10. ATP:pantothenate 4'-phosphotransferase (R04391), EC 2.7.1.33
   ATP + N-((R)-Pantothenoyl)-L-cysteine → ADP + H+ + (R)-4'-Phosphopantothenoyl-L-cysteine  (cytosol)
   Genes: IB49_10535
   KEGG R04391
   Note: Included by getKEGGModelForOrganism (using HMMs)

11. (R)-2,3-dihydroxy-3-methylbutanoate:NADP+ oxidoreductase (isomerizing) (R04439), EC 1.1.1.86, 1.1.1.383
   NADPH + H+ + (S)-2-Acetolactate ⇌ NADP+ + (R)-2,3-Dihydroxy-3-methylbutanoate  (cytosol)
   Genes: IB49_05175
   Rhea 22071; KEGG R04439
   Note: Included by getKEGGModelForOrganism (using HMMs)